# 2-Oxocarboxylic acid metabolism - Achromobacter spanius
KEGG pathway asw01210
Organism: Achromobacter spanius (Prokaryotes > Bacteria > Betaproteobacteria > Achromobacter)
Derived from the reference map by orthology, which does not show that the pathway is active here.
Class: Pathway map

[Valine/isoleucine biosynthesis, pyruvate => valine / 2-oxobutanoate => isoleucine (module M00019, complete in this genome)]
Step 1: Pyruvate => (S)-2-Acetolactate. (S)-2-Acetolactate + CO2 <=> 2 Pyruvate (R00226, EC 2.2.1.6). Catalysed by acetolactate synthase I/II/III large subunit: ilvB (CVS48_00075), CVS48_02400, ilvB (CVS48_05750), CVS48_11440, CVS48_13485, CVS48_13555, CVS48_13935, CVS48_18235, CVS48_20175, CVS48_25020; acetolactate synthase I/III small subunit: CVS48_00070, CVS48_29125.
Step 2: (S)-2-Acetolactate <=> 3-Hydroxy-3-methyl-2-oxobutanoic acid (R05071, EC 1.1.1.86). Catalysed by ketol-acid reductoisomerase: CVS48_00065, CVS48_29120.
Step 3: 3-Hydroxy-3-methyl-2-oxobutanoic acid => (R)-2,3-Dihydroxy-3-methylbutanoate. (R)-2,3-Dihydroxy-3-methylbutanoate + NADP+ <=> 3-Hydroxy-3-methyl-2-oxobutanoic acid + NADPH + H+ (R04440, EC 1.1.1.86). Catalysed by ketol-acid reductoisomerase: CVS48_00065, CVS48_29120.
* Alternative to steps 2-3: (S)-2-Acetolactate => (R)-2,3-Dihydroxy-3-methylbutanoate. (R)-2,3-Dihydroxy-3-methylbutanoate + NADP+ <=> (S)-2-Acetolactate + NADPH + H+ (R04439, EC 1.1.1.86). Catalysed by ketol-acid reductoisomerase: CVS48_00065, CVS48_29120.
Step 4: (R)-2,3-Dihydroxy-3-methylbutanoate => 3-Methyl-2-oxobutanoic acid. (R)-2,3-Dihydroxy-3-methylbutanoate <=> 3-Methyl-2-oxobutanoic acid + H2O (R04441, EC 4.2.1.9). Catalysed by dihydroxy-acid dehydratase: ilvD (CVS48_02585), CVS48_09255.
Step 5: 3-Methyl-2-oxobutanoic acid <=> L-Valine. L-Valine + 2-Oxoglutarate <=> 3-Methyl-2-oxobutanoic acid + L-Glutamate (R01214, EC 2.6.1.42). Catalysed by branched-chain amino acid aminotransferase: CVS48_28495.
Step 6: New starting compound: 2-Oxobutanoate => (S)-2-Aceto-2-hydroxybutanoate. Pyruvate + 2-Oxobutanoate <=> (S)-2-Aceto-2-hydroxybutanoate + CO2 (R08648, EC 2.2.1.6). Catalysed by acetolactate synthase I/II/III large subunit: ilvB, CVS48_02400, CVS48_11440, CVS48_13485, CVS48_13555, CVS48_13935, CVS48_18235, CVS48_20175, CVS48_25020; acetolactate synthase I/III small subunit: CVS48_00070, CVS48_29125.
Step 7: (S)-2-Aceto-2-hydroxybutanoate <=> (R)-3-Hydroxy-3-methyl-2-oxopentanoate (R05069, EC 1.1.1.86). Catalysed by ketol-acid reductoisomerase: CVS48_00065, CVS48_29120.
Step 8: (R)-3-Hydroxy-3-methyl-2-oxopentanoate => (R)-2,3-Dihydroxy-3-methylpentanoate. (R)-2,3-Dihydroxy-3-methylpentanoate + NADP+ <=> (R)-3-Hydroxy-3-methyl-2-oxopentanoate + NADPH + H+ (R05068, EC 1.1.1.86). Catalysed by ketol-acid reductoisomerase: CVS48_00065, CVS48_29120.
Step 9: (R)-2,3-Dihydroxy-3-methylpentanoate => (S)-3-Methyl-2-oxopentanoic acid. (R)-2,3-Dihydroxy-3-methylpentanoate <=> (S)-3-Methyl-2-oxopentanoic acid + H2O (R05070, EC 4.2.1.9). Catalysed by dihydroxy-acid dehydratase: ilvD, CVS48_09255.
Step 10: (S)-3-Methyl-2-oxopentanoic acid <=> L-Isoleucine. L-Isoleucine + 2-Oxoglutarate <=> (S)-3-Methyl-2-oxopentanoic acid + L-Glutamate (R02199, EC 2.6.1.42). Catalysed by branched-chain amino acid aminotransferase: CVS48_28495.

[Citrate cycle, first carbon oxidation, oxaloacetate => 2-oxoglutarate (module M00010, complete in this genome)]
Step 1: Oxaloacetate + Acetyl-CoA => Citrate. Citrate + CoA <=> Acetyl-CoA + H2O + Oxaloacetate (R00351, EC 2.3.3.1, 2.3.3.5). Catalysed by citrate synthase: CVS48_09115, gltA (CVS48_27885); 2-methylcitrate synthase: CVS48_27930.
Step 2: Citrate => Isocitrate. Citrate <=> cis-Aconitate + H2O (R01325, EC 4.2.1.3). Catalysed by aconitate hydratase: acnA (CVS48_12260), acnA (CVS48_23530); aconitate hydratase 2 / 2-methylisocitrate dehydratase: acnB (CVS48_23475). Then: Isocitrate <=> cis-Aconitate + H2O (R01900, EC 4.2.1.3). Catalysed by aconitate hydratase: acnA; aconitate hydratase 2 / 2-methylisocitrate dehydratase: acnB. Alternatively: Citrate <=> Isocitrate (R01324, EC 4.2.1.3). Catalysed by aconitate hydratase: acnA; aconitate hydratase 2 / 2-methylisocitrate dehydratase: acnB.
Step 3: Isocitrate => 2-Oxoglutarate. Isocitrate + NADP+ <=> Oxalosuccinate + NADPH + H+ (R01899, EC 1.1.1.42). Catalysed by isocitrate dehydrogenase: CVS48_00350, CVS48_18030. Then: Oxalosuccinate <=> 2-Oxoglutarate + CO2 (R00268, EC 1.1.1.42). Catalysed by isocitrate dehydrogenase: CVS48_00350, CVS48_18030. Alternatively: Isocitrate + NADP+ <=> 2-Oxoglutarate + CO2 + NADPH + H+ (R00267, EC 1.1.1.42). Catalysed by isocitrate dehydrogenase: CVS48_00350, CVS48_18030.

[Ornithine biosynthesis, glutamate => ornithine (module M00028, complete in this genome)]
Step 1: L-Glutamate => N-Acetyl-L-glutamate. Acetyl-CoA + L-Glutamate <=> CoA + N-Acetyl-L-glutamate (R00259, EC 2.3.1.1). Catalysed by glutamate N-acetyltransferase / amino-acid N-acetyltransferase: argJ (CVS48_03495); amino-acid N-acetyltransferase: CVS48_26185.
Step 2: N-Acetyl-L-glutamate => N-Acetyl-L-glutamate 5-phosphate. ATP + N-Acetyl-L-glutamate <=> ADP + N-Acetyl-L-glutamate 5-phosphate (R02649, EC 2.7.2.8). Catalysed by acetylglutamate kinase: argB (CVS48_07675).
Step 3: N-Acetyl-L-glutamate 5-phosphate => N-Acetyl-L-glutamate 5-semialdehyde. N-Acetyl-L-glutamate 5-semialdehyde + Orthophosphate + NADP+ <=> N-Acetyl-L-glutamate 5-phosphate + NADPH + H+ (R03443, EC 1.2.1.38). Catalysed by N-acetyl-gamma-glutamyl-phosphate reductase: CVS48_03005, argC (CVS48_17970).
Step 4: N-Acetyl-L-glutamate 5-semialdehyde => N-Acetylornithine. N-Acetylornithine + 2-Oxoglutarate <=> N-Acetyl-L-glutamate 5-semialdehyde + L-Glutamate (R02283, EC 2.6.1.11). Catalysed by acetylornithine/N-succinyldiaminopimelate aminotransferase: CVS48_05660, CVS48_26340.
Step 5: N-Acetylornithine => L-Ornithine. N-Acetylornithine + H2O <=> Acetate + L-Ornithine (R00669, EC 3.5.1.16). Catalysed by acetylornithine deacetylase: CVS48_12400, CVS48_13370, argE (CVS48_28405). Alternatively: N-Acetylornithine + L-Glutamate <=> L-Ornithine + N-Acetyl-L-glutamate (R02282, EC 2.3.1.35). Catalysed by glutamate N-acetyltransferase / amino-acid N-acetyltransferase: argJ.

[Leucine biosynthesis, 2-oxoisovalerate => 2-oxoisocaproate (module M00432, complete in this genome)]
Step 1: 3-Methyl-2-oxobutanoic acid + Acetyl-CoA => alpha-Isopropylmalate. alpha-Isopropylmalate + CoA <=> Acetyl-CoA + 3-Methyl-2-oxobutanoic acid + H2O (R01213, EC 2.3.3.13). Catalysed by 2-isopropylmalate synthase: leuA (CVS48_05400).
Step 2: alpha-Isopropylmalate => (2R,3S)-3-Isopropylmalate. alpha-Isopropylmalate <=> 2-Isopropylmaleate + H2O (R03968, EC 4.2.1.33). Catalysed by 3-isopropylmalate/(R)-2-methylmalate dehydratase large subunit: leuC (CVS48_07385), leuC (CVS48_14960), CVS48_16530; 3-isopropylmalate/(R)-2-methylmalate dehydratase small subunit: leuD (CVS48_07390), leuD (CVS48_14965), CVS48_16535. Then: (2R,3S)-3-Isopropylmalate <=> 2-Isopropylmaleate + H2O (R04001, EC 4.2.1.33). Catalysed by 3-isopropylmalate/(R)-2-methylmalate dehydratase large subunit: leuC, CVS48_16530; 3-isopropylmalate/(R)-2-methylmalate dehydratase small subunit: leuD, CVS48_16535.
Step 3: (2R,3S)-3-Isopropylmalate => 4-Methyl-2-oxopentanoate. (2R,3S)-3-Isopropylmalate + NAD+ <=> (2S)-2-Isopropyl-3-oxosuccinate + NADH + H+ (R04426, EC 1.1.1.85). Catalysed by 3-isopropylmalate dehydrogenase: leuB (CVS48_14970). Then: 4-Methyl-2-oxopentanoate + CO2 <=> (2S)-2-Isopropyl-3-oxosuccinate (R01652). Non-enzymatic.

[Ectoine biosynthesis, aspartate => ectoine (module M00033, complete in this genome)]
Step 1: L-Aspartate => 4-Phospho-L-aspartate. ATP + L-Aspartate <=> ADP + 4-Phospho-L-aspartate (R00480, EC 2.7.2.4). Catalysed by aspartate kinase: CVS48_24035.
Step 2: 4-Phospho-L-aspartate => L-Aspartate 4-semialdehyde. L-Aspartate 4-semialdehyde + Orthophosphate + NADP+ <=> 4-Phospho-L-aspartate + NADPH + H+ (R02291, EC 1.2.1.11). Catalysed by aspartate-semialdehyde dehydrogenase: asd (CVS48_14975).
Step 3: L-Aspartate 4-semialdehyde => L-2,4-Diaminobutanoate. L-Glutamate + L-Aspartate 4-semialdehyde <=> 2-Oxoglutarate + L-2,4-Diaminobutanoate (R06977, EC 2.6.1.76). Catalysed by diaminobutyrate-2-oxoglutarate transaminase: ectB (CVS48_14520).
Step 4: L-2,4-Diaminobutanoate => N(gamma)-Acetyldiaminobutyrate. L-2,4-Diaminobutanoate + Acetyl-CoA <=> N(gamma)-Acetyldiaminobutyrate + CoA (R06978, EC 2.3.1.178). Catalysed by L-2,4-diaminobutyric acid acetyltransferase: ectA (CVS48_14515).
Step 5: N(gamma)-Acetyldiaminobutyrate => Ectoine. N(gamma)-Acetyldiaminobutyrate <=> H2O + Ectoine (R06979, EC 4.2.1.108). Catalysed by L-ectoine synthase: ectC (CVS48_14525).

[Isoleucine biosynthesis, pyruvate => 2-oxobutanoate (module M00535, partly present)]
Step 1: Pyruvate => (R)-2-Methylmalate. Reaction R07399. No gene is listed for this step.
Step 2: (R)-2-Methylmalate => 2-Methylmaleate. (R)-2-Methylmalate <=> 2-Methylmaleate + H2O (R03896, EC 4.2.1.35). Catalysed by 3-isopropylmalate/(R)-2-methylmalate dehydratase large subunit: leuC, CVS48_16530; 3-isopropylmalate/(R)-2-methylmalate dehydratase small subunit: leuD, CVS48_16535.
Step 3: 2-Methylmaleate => D-erythro-3-Methylmalate. 2-Methylmaleate + H2O <=> D-erythro-3-Methylmalate (R03898, EC 4.2.1.35). Catalysed by 3-isopropylmalate/(R)-2-methylmalate dehydratase large subunit: leuC, CVS48_16530; 3-isopropylmalate/(R)-2-methylmalate dehydratase small subunit: leuD, CVS48_16535.
Step 4: D-erythro-3-Methylmalate => 2-Oxobutanoate. 2-Oxobutanoate + CO2 + NADH + H+ <=> D-erythro-3-Methylmalate + NAD+ (R00994, EC 1.1.1.85). Catalysed by 3-isopropylmalate dehydrogenase: leuB.

[Further reactions]
* Links 2-Oxoglutarate + L-Phenylalanine and L-Glutamate + Phenylpyruvate. L-Phenylalanine + 2-Oxoglutarate <=> Phenylpyruvate + L-Glutamate (R00694, EC 2.6.1.1). Catalysed by aspartate aminotransferase: CVS48_03290, CVS48_17890, CVS48_18070, CVS48_20250.
* Links 2-Oxoglutarate + L-Tyrosine and L-Glutamate + 3-(4-Hydroxyphenyl)pyruvate. L-Tyrosine + 2-Oxoglutarate <=> 3-(4-Hydroxyphenyl)pyruvate + L-Glutamate (R00734, EC 2.6.1.1). Catalysed by aspartate aminotransferase: CVS48_03290, CVS48_17890, CVS48_18070, CVS48_20250.
* 2-Oxoglutarate => Succinyl-CoA. 2-Oxoglutarate + CoA + NAD+ <=> Succinyl-CoA + CO2 + NADH + H+ (R08549, EC 1.2.1.105). Catalysed by 2-oxoglutarate dehydrogenase E1 component: sucA (CVS48_27810); dihydrolipoyl dehydrogenase: lpdA (CVS48_09270), lpdA (CVS48_16085), lpdA (CVS48_16690), CVS48_19750, lpdA (CVS48_27800); 2-oxoglutarate dehydrogenase E2 component (dihydrolipoamide succinyltransferase): CVS48_27805.
* 2-Oxoadipate => Glutaryl-CoA. 2-Oxoadipate + CoA + NAD+ <=> Glutaryl-CoA + CO2 + NADH + H+ (R01933, EC 1.2.1.-). Catalysed by dihydrolipoyl dehydrogenase: lpdA, CVS48_19750; 2-oxoglutarate dehydrogenase E2 component (dihydrolipoamide succinyltransferase): CVS48_27805.
* 2-Oxoadipate <=> L-2-Aminoadipate. L-2-Aminoadipate + 2-Oxoglutarate <=> 2-Oxoadipate + L-Glutamate (R01939, EC 2.6.1.39). Catalysed by 2-aminoadipate transaminase: CVS48_06895, CVS48_07860.
* Pyruvate => Acetyl-CoA. Pyruvate + CoA + NAD+ <=> Acetyl-CoA + CO2 + NADH + H+ (R00209, EC 1.2.1.104). Catalysed by pyruvate dehydrogenase E1 component: aceE (CVS48_15590), aceE (CVS48_16680), CVS48_27860; dihydrolipoyl dehydrogenase: lpdA, CVS48_19750; pyruvate dehydrogenase E2 component (dihydrolipoyllysine-residue acetyltransferase): CVS48_08920, CVS48_09275, aceF (CVS48_16685).
* 3-Methyl-2-oxobutanoic acid => 2-Methylpropanoyl-CoA. 3-Methyl-2-oxobutanoic acid + CoA + NAD+ <=> 2-Methylpropanoyl-CoA + CO2 + NADH + H+ (R01210, EC 1.2.1.25). Catalysed by 2-oxoisovalerate dehydrogenase E1 component subunit alpha: CVS48_16070; 2-oxoisovalerate dehydrogenase E1 component subunit beta: CVS48_16075; dihydrolipoyl dehydrogenase: lpdA, CVS48_19750; 2-oxoisovalerate dehydrogenase E2 component (dihydrolipoyl transacylase): CVS48_16080; 2-oxoisovalerate dehydrogenase E1 component: CVS48_08905, CVS48_09285.
* 2-Oxobutanoate <=> (S)-2-Aminobutanoate. (S)-2-Aminobutanoate + 2-Oxoglutarate <=> 2-Oxobutanoate + L-Glutamate (R10991, EC 2.6.1.42). Catalysed by branched-chain amino acid aminotransferase: CVS48_28495.
* (S)-3-Methyl-2-oxopentanoic acid => (S)-2-Methylbutanoyl-CoA. (S)-3-Methyl-2-oxopentanoic acid + CoA + NAD+ <=> (S)-2-Methylbutanoyl-CoA + CO2 + NADH + H+ (R03171, EC 1.2.1.25). Catalysed by 2-oxoisovalerate dehydrogenase E1 component subunit alpha: CVS48_16070; 2-oxoisovalerate dehydrogenase E1 component subunit beta: CVS48_16075; dihydrolipoyl dehydrogenase: lpdA, CVS48_19750; 2-oxoisovalerate dehydrogenase E2 component (dihydrolipoyl transacylase): CVS48_16080; 2-oxoisovalerate dehydrogenase E1 component: CVS48_08905, CVS48_09285.
* Oxaloacetate <=> L-Aspartate. L-Aspartate + 2-Oxoglutarate <=> Oxaloacetate + L-Glutamate (R00355, EC 2.6.1.1). Catalysed by aspartate aminotransferase: CVS48_03290, CVS48_17890, CVS48_18070, CVS48_20250.
* alpha-Isopropylmalate => (2R,3S)-3-Isopropylmalate. (2R,3S)-3-Isopropylmalate <=> alpha-Isopropylmalate (R10170, EC 4.2.1.33). Catalysed by 3-isopropylmalate/(R)-2-methylmalate dehydratase large subunit: leuC, CVS48_16530; 3-isopropylmalate/(R)-2-methylmalate dehydratase small subunit: leuD, CVS48_16535.
* (2R,3S)-3-Isopropylmalate => 4-Methyl-2-oxopentanoate. (2R,3S)-3-Isopropylmalate + NAD+ <=> 4-Methyl-2-oxopentanoate + CO2 + NADH + H+ (R10052, EC 1.1.1.85). Catalysed by 3-isopropylmalate dehydrogenase: leuB.
* 4-Methyl-2-oxopentanoate <=> L-Leucine. L-Leucine + 2-Oxoglutarate <=> 4-Methyl-2-oxopentanoate + L-Glutamate (R01090, EC 2.6.1.42). Catalysed by branched-chain amino acid aminotransferase: CVS48_28495.
* 4-Methyl-2-oxopentanoate => 3-Methylbutanoyl-CoA. 4-Methyl-2-oxopentanoate + CoA + NAD+ <=> 3-Methylbutanoyl-CoA + CO2 + NADH + H+ (R01651, EC 1.2.1.25). Catalysed by 2-oxoisovalerate dehydrogenase E1 component subunit alpha: CVS48_16070; 2-oxoisovalerate dehydrogenase E1 component subunit beta: CVS48_16075; dihydrolipoyl dehydrogenase: lpdA, CVS48_19750; 2-oxoisovalerate dehydrogenase E2 component (dihydrolipoyl transacylase): CVS48_16080; 2-oxoisovalerate dehydrogenase E1 component: CVS48_08905, CVS48_09285.
* L-Alanine <=> Pyruvate. L-Alanine + Glyoxylate <=> Pyruvate + Glycine (R00369, EC 2.6.1.44, 2.6.1.-). Catalysed by alanine-glyoxylate transaminase / serine-glyoxylate transaminase / serine-pyruvate transaminase: CVS48_20325; 2-aminoadipate transaminase: CVS48_06895, CVS48_07860.
* 2-(2'-Methylthio)ethylmalic acid <=> 3-(2'-Methylthio)ethylmalic acid (R08620, EC 4.2.1.170). Catalysed by 3-isopropylmalate/(R)-2-methylmalate dehydratase large subunit: leuC, CVS48_16530.
* Links 2-Oxo-5-methylthiopentanoic acid and Homomethionine. 2-Oxo-5-methylthiopentanoic acid + L-Amino acid <=> Homomethionine + 2-Oxo acid (R08622, EC 2.6.1.-). Catalysed by branched-chain amino acid aminotransferase: CVS48_28495.
* 2-(3'-Methylthio)propylmalic acid <=> 3-(3'-Methylthio)propylmalic acid (R08624, EC 4.2.1.170). Catalysed by 3-isopropylmalate/(R)-2-methylmalate dehydratase large subunit: leuC, CVS48_16530.
* Links 2-Oxo-6-methylthiohexanoic acid and Dihomomethionine. 2-Oxo-6-methylthiohexanoic acid + L-Amino acid <=> Dihomomethionine + 2-Oxo acid (R08626, EC 2.6.1.-). Catalysed by branched-chain amino acid aminotransferase: CVS48_28495.
* 2-(4'-Methylthio)butylmalic acid <=> 3-(4'-Methylthio)butylmalic acid (R08628, EC 4.2.1.170). Catalysed by 3-isopropylmalate/(R)-2-methylmalate dehydratase large subunit: leuC, CVS48_16530.
* 2-(5'-Methylthio)pentylmalic acid <=> 3-(5'-Methylthio)pentylmalic acid (R08634, EC 4.2.1.170). Catalysed by 3-isopropylmalate/(R)-2-methylmalate dehydratase large subunit: leuC, CVS48_16530.
* 2-(6'-Methylthio)hexylmalic acid <=> 3-(6'-Methylthio)hexylmalic acid (R08641, EC 4.2.1.170). Catalysed by 3-isopropylmalate/(R)-2-methylmalate dehydratase large subunit: leuC, CVS48_16530.
* 2-(7'-Methylthio)heptylmalic acid <=> 3-(7'-Methylthio)heptylmalic acid (R08645, EC 4.2.1.170). Catalysed by 3-isopropylmalate/(R)-2-methylmalate dehydratase large subunit: leuC, CVS48_16530.

[Modules complete in this genome]
* Valine/isoleucine biosynthesis, pyruvate => valine / 2-oxobutanoate => isoleucine (M00019)
* Ornithine biosynthesis, glutamate => ornithine (M00028)
* Ectoine biosynthesis, aspartate => ectoine (M00033)
* Citrate cycle, first carbon oxidation, oxaloacetate => 2-oxoglutarate (M00010)
* Citrate cycle, second carbon oxidation, 2-oxoglutarate => oxaloacetate (M00011)
* Leucine biosynthesis, 2-oxoisovalerate => 2-oxoisocaproate (M00432)
* Pyruvate oxidation, pyruvate => acetyl-CoA (M00307)
